Organism: Homo sapiens
Category: Metabolite Pathway / Metabolic

Summary:
A triglyceride (TG, triacylglycerol, TAG, or triacylglyceride) is an ester derived from glycerol and three fatty acids. Triglycerides are the main constituents of body fat in humans and other animals, as well as vegetable fat. They are also present in the blood to enable the bidirectional transference of adipose fat and blood glucose from the liver, and are a major component of human skin oils. (Wikipedia) De novo biosynthesis of triglycerides is also known as the phosphatidic acid pathway, and it is mainly associated with the liver and adipose tissue. All membrane-localized enzymes are coloured dark green in the image. First, dihydroxyacetone phosphate (or glycerone phosphate) from glycolysis is used by the cytosolic enzyme glycerol-3-phosphate dehydrogenase [NAD(+)] to synthesize sn-glycerol 3-phosphate. Second, the mitochondrial outer membrane enzyme glycerol-3-phosphate acyltransferase esterifies an acyl-group to the sn-1 position of sn-glycerol 3-phosphate to form 1-acyl-sn-glycerol 3-phosphate (lysophosphatidic acid or LPA). The next three steps are localized to the endoplasmic reticulum membrane. The enzyme 1-acyl-sn-glycerol-3-phosphate acyltransferase converts LPA into phosphatidic acid (1,2-diacyl-sn-glycerol 3-phosphate) by esterifying an acyl-group to the sn-2 position of the glycerol backbone. Next, magnesium-dependent phosphatidate phosphatase catalyzes the conversion of phosphatidic acid into diacylglycerol. Last, the enzyme diacylglycerol O-acyltransferase synthesizes triacylglycerol from diacylglycerol and a fatty acyl-CoA.

Proteins:
Glycerol-3-phosphate acyltransferase 1, mitochondrial (GPAM, Q9HCL2); Glycerol-3-phosphate dehydrogenase [NAD(+)], cytoplasmic (GPD1, P21695); 1-acyl-sn-glycerol-3-phosphate acyltransferase alpha (AGPAT1, Q99943); Diacylglycerol O-acyltransferase 1 (DGAT1, O75907); Phosphatidate phosphatase LPIN1 (LPIN1, Q14693)

Metabolites:
Adrenoyl-CoA; Coenzyme A; DG(18:0/22:2(13Z,16Z)/0:0); Dihydroxyacetone phosphate; Docosadienoyl-CoA; Glycerol 3-phosphate; Hydrogen Ion; LPA(18:0/0:0); NAD; NADH; PA(18:0/22:2(13Z,16Z)); Phosphate; Stearoyl-CoA; TG(18:0/22:2(13Z,16Z)/22:4(7Z,10Z,13Z,16Z)); Water

Reactions:
1. NADH + Dihydroxyacetone phosphate + Hydrogen Ion => NAD + Glycerol 3-phosphate; catalysed by Glycerol-3-phosphate dehydrogenase [NAD(+)], cytoplasmic (GPD1)
2. Stearoyl-CoA + Glycerol 3-phosphate => Coenzyme A + LPA(18:0/0:0); catalysed by Glycerol-3-phosphate acyltransferase 1, mitochondrial (GPAM)
3. LPA(18:0/0:0) + Docosadienoyl-CoA => Coenzyme A + PA(18:0/22:2(13Z,16Z)); catalysed by 1-acyl-sn-glycerol-3-phosphate acyltransferase alpha (AGPAT1)
4. Water + PA(18:0/22:2(13Z,16Z)) => DG(18:0/22:2(13Z,16Z)/0:0) + Phosphate; catalysed by Phosphatidate phosphatase LPIN1 (LPIN1)
5. DG(18:0/22:2(13Z,16Z)/0:0) + Adrenoyl-CoA => Coenzyme A + TG(18:0/22:2(13Z,16Z)/22:4(7Z,10Z,13Z,16Z)); catalysed by Diacylglycerol O-acyltransferase 1 (DGAT1)

Linked pathways:
Glycolysis via Dihydroxyacetone phosphate

References:
PMID 18238778, PMID 21873652, PMID 16214399, PMID 8944226, PMID 24549054, PMID 7772607, PMID 14702039, PMID 17974005

Pathway: De Novo Triacylglycerol Biosynthesis TG(18:0/22:2(13Z,16Z)/22:4(7Z,10Z,13Z,16Z)) (SMP0018663, PW019538)